Exchange/demand reaction in Burkholderia cepacia GG4
Subsystem of AGORA 1.03 Burkholderia cepacia GG4, a genome-scale metabolic model of Burkholderia cepacia GG4. It holds 197 reactions and 110 genes.

1. Demand for ATP, Cytosolic (DM_atp_c_)
   ATP + Water => ADP + proton + hydrogenphosphate  (cytosol)

2. DNA replication (dreplication)
   => DNA replication  (cytosol)
   Genes: g.23290.CDS.1333 and unknown gene and g.23290.CDS.689 and g.23290.CDS.1836 and g.23290.CDS.2201 and g.23290.CDS.2076 and (g.23290.CDS.165 or g.23290.CDS.2754) and g.23290.CDS.1366 and g.23290.CDS.2139 and g.23290.CDS.1594 and g.23290.CDS.5229 and (g.23290.CDS.5603 or g.23290.CDS.646) and unknown gene and (g.23290.CDS.5703 or g.23290.CDS.1164) and unknown gene and g.23290.CDS.501 and g.23290.CDS.98 and unknown gene and g.23290.CDS.1805 and unknown gene and g.23290.CDS.1683 and (g.23290.CDS.1267 or g.23290.CDS.1481) and g.23290.CDS.3616

3. Protein biosynthesis (pbiosynthesis)
   => Protein biosynthesis  (cytosol)
   Genes: g.23290.CDS.3151 and g.23290.CDS.3757 and g.23290.CDS.1643 and g.23290.CDS.852 and g.23290.CDS.2901 and g.23290.CDS.3261 and g.23290.CDS.978 and g.23290.CDS.3782 and g.23290.CDS.3517 and g.23290.CDS.940 and g.23290.CDS.2452 and g.23290.CDS.3656 and g.23290.CDS.2746 and g.23290.CDS.222 and g.23290.CDS.3783 and g.23290.CDS.465 and g.23290.CDS.3187 and g.23290.CDS.1827 and g.23290.CDS.3444 and unknown gene and g.23290.CDS.467 and g.23290.CDS.2918 and g.23290.CDS.2209 and g.23290.CDS.1489 and g.23290.CDS.3313 and g.23290.CDS.1407 and g.23290.CDS.3732 and g.23290.CDS.2959 and g.23290.CDS.1325 and g.23290.CDS.3838 and g.23290.CDS.3385 and g.23290.CDS.1580 and g.23290.CDS.3756 and g.23290.CDS.3057 and g.23290.CDS.3193 and g.23290.CDS.3409 and g.23290.CDS.1357 and g.23290.CDS.15 and g.23290.CDS.1046 and g.23290.CDS.3308 and (g.23290.CDS.537 or g.23290.CDS.5428) and g.23290.CDS.2529 and g.23290.CDS.3498 and g.23290.CDS.2108 and g.23290.CDS.1564 and g.23290.CDS.3051 and g.23290.CDS.248 and g.23290.CDS.2801 and (g.23290.CDS.232 or g.23290.CDS.355) and g.23290.CDS.1569 and g.23290.CDS.3802 and g.23290.CDS.3177 and g.23290.CDS.2998 and g.23290.CDS.3504 and g.23290.CDS.3711 and g.23290.CDS.3054 and g.23290.CDS.3152 and g.23290.CDS.1151 and g.23290.CDS.3069 and g.23290.CDS.3617 and g.23290.CDS.3392 and g.23290.CDS.3423 and g.23290.CDS.3439 and g.23290.CDS.660 and unknown gene and g.23290.CDS.2809 and g.23290.CDS.2011 and g.23290.CDS.723 and g.23290.CDS.2368 and g.23290.CDS.737 and g.23290.CDS.3563 and g.23290.CDS.3367 and g.23290.CDS.1252 and g.23290.CDS.3506 and g.23290.CDS.3914 and g.23290.CDS.1897 and g.23290.CDS.1433

4. RNA transcription (rtranscription)
   => RNA transcription  (cytosol)
   Genes: g.23290.CDS.2441 and g.23290.CDS.2991 and g.23290.CDS.838 and unknown genes and g.23290.CDS.667 and (g.23290.CDS.4094 or g.23290.CDS.5732) and g.23290.CDS.2958 and g.23290.CDS.2092 and g.23290.CDS.509 and unknown gene and g.23290.CDS.3566 and g.23290.CDS.2651

Boundary reactions, cytosol, leaves the system: 2-(Hydroxymethyl)phenol; 4-Hydroxy-benzyl alcohol; 5-deoxyribose; 5-Methylthio-D-ribose; glycolaldehyde; 5-Deoxyadenosine; L-homocysteine.

Boundary reactions, cytosol, both ways: 4,5-dihydroxy-2,3-pentanedione; Produced biomass.

Boundary reactions, extracellular space, both ways: 1,2-Diacyl-sn-glycerol (dioctadecanoyl, n-C18:0); (S)-propane-1,2-diol; 1,5-Diaminopentane; meso-2,6-Diaminoheptanedioate; 2-Demethylmenaquinone 8; 2-Hydroxyphenylacetate; 2-Oxobutanoate; (3,4-dihydroxyphenyl)acetate; L-dopa; 3-Hydroxyphenylacetate; 3-methyl-2-oxopentanoate; 4-Aminobenzoate; 4-hydroxyphenylacetate; 5-hydroxy-L-tryptophan; Malonate; L-cysteate(1-); L-kynurenine; acetate; acetoacetate; N-acetyl-D-glucosamine; Adenosine; Adenosylcobalamin; 2-Oxoglutarate; D-alanine; L-alanine; L-alanyl-L-aspartate; L-alanyl-L-glutamine; L-alanyl-L-glutamate; L-alanylglycine; L-alanyl-L-histidine; L-alanyl-L-leucine; L-alanyl-L-threonine; Allantoin; AMP; D-Arabinose; L-arabinose; Arbutin; L-argininium(1+); L-asparagine; L-aspartate(1-); (R)-3-hydroxybutyrate; butyrate; butanesulfonate; calcium(2+); Cob(I)alamin; Cob(II)alamin; Cadmium; L-cysteinylglycine; chorismate; Citrate; Chloride; carbon dioxide; Co2+; cytosine; Cu2+; Cyanate; L-cysteine; Cytidine; 2-deoxyadenosine; dopaminium(1+); 2-deoxy-D-ribose; etha; ethanesulfonate; Fe2+; Fe3+; Folate; Formate; D-Fructose; L-fucose; Fumarate; D-Galactarate; D-Galactonate; galactitol; D-Galacturonate; D-Glucosamine; glycolaldehyde; D-glucose; D-glucarate(2-); D-glucuronate; L-glutamine; L-glutamate(1-); Glycine; Glycyl-L-asparagine; Glycyl-L-aspartate; glycine betaine; Glycerol; Glycerol 3-phosphate; glycolate; Gly-Cys; Glycyl-L-glutamine; Glycyl-L-glutamate; Glycylleucine; Glycyl-L-methionine; Glycylphenylalanine; Glycylproline; Glycyl-L-tyrosine; Reduced glutathione; Guanine; proton; Water; Hydrogen sulfide; hexanesulfonate; Hg2+; L-histidine; histamium; Hypoxanthine; L-isoleucine; indole-3-acetate; Indole; Isethionic acid; Isobutyrate, 2-Methylpropanoate; potassium; (R)-lactate; (S)-lactate; L-leucine; L-lysinium(1+); L-Lyxose; (S)-malate(2-); Maltose; Maltohexaose; maltotriose; D-Mannose; D-Methionine; L-methionine; L-methionyl-L-alanine; L-methionine-R-sulfoxide; L-Methionine Sulfoxide; magnesium; Mn2+; D-Mannitol; 3-(n-Morpholino)Propanesulfonic Acid; Menaquinone 8; methanesulfonate; Sodium; Nicotinate; Nicotinamide; Ammonium; nickel; Nitrite; Nitrate; O2; Ornithine; phenylacetate; Lead; L-phenylalanine; Protoheme; keto-phenylpyruvate; hydrogenphosphate; propionate; Diphosphate.

Boundary reactions, extracellular space, both ways: L-proline; Putrescine; Pyridoxamine; Pyridoxal; Pyridoxine; Ubiquinone-8; D-ribose; Salicin; D-glucitol; D-serine; L-serine; Siroheme; sulfate; Spermidine; serotonin(1+); Succinate; Sucrose; sulfoacetate; Taurine; Thiamin; L-threonine; Thymidine; Trehalose; L-tryptophan; tryptaminium; thiosulfate(2-); tyraminium; L-tyrosine; uracil; Urea; Uridine; L-valine; Xanthine; Zinc.

Genes: g.23290.CDS.1333, g.23290.CDS.689, g.23290.CDS.1836, g.23290.CDS.2201, g.23290.CDS.2076, g.23290.CDS.165, g.23290.CDS.2754, g.23290.CDS.1366, g.23290.CDS.2139, g.23290.CDS.1594, g.23290.CDS.5229, g.23290.CDS.5603, g.23290.CDS.646, g.23290.CDS.5703, g.23290.CDS.1164, g.23290.CDS.501, g.23290.CDS.98, g.23290.CDS.1805, g.23290.CDS.1683, g.23290.CDS.1267, g.23290.CDS.1481, g.23290.CDS.3616, g.23290.CDS.3151, g.23290.CDS.3757, g.23290.CDS.1643, g.23290.CDS.852, g.23290.CDS.2901, g.23290.CDS.3261, g.23290.CDS.978, g.23290.CDS.3782, g.23290.CDS.3517, g.23290.CDS.940, g.23290.CDS.2452, g.23290.CDS.3656, g.23290.CDS.2746, g.23290.CDS.222, g.23290.CDS.3783, g.23290.CDS.465, g.23290.CDS.3187, g.23290.CDS.1827, g.23290.CDS.3444, g.23290.CDS.467, g.23290.CDS.2918, g.23290.CDS.2209, g.23290.CDS.1489, g.23290.CDS.3313, g.23290.CDS.1407, g.23290.CDS.3732, g.23290.CDS.2959, g.23290.CDS.1325, g.23290.CDS.3838, g.23290.CDS.3385, g.23290.CDS.1580, g.23290.CDS.3756, g.23290.CDS.3057, g.23290.CDS.3193, g.23290.CDS.3409, g.23290.CDS.1357, g.23290.CDS.15, g.23290.CDS.1046, g.23290.CDS.3308, g.23290.CDS.537, g.23290.CDS.5428, g.23290.CDS.2529, g.23290.CDS.3498, g.23290.CDS.2108, g.23290.CDS.1564, g.23290.CDS.3051, g.23290.CDS.248, g.23290.CDS.2801, g.23290.CDS.232, g.23290.CDS.355, g.23290.CDS.1569, g.23290.CDS.3802, g.23290.CDS.3177, g.23290.CDS.2998, g.23290.CDS.3504, g.23290.CDS.3711, g.23290.CDS.3054, g.23290.CDS.3152, g.23290.CDS.1151, g.23290.CDS.3069, g.23290.CDS.3617, g.23290.CDS.3392, g.23290.CDS.3423, g.23290.CDS.3439, g.23290.CDS.660, g.23290.CDS.2809, g.23290.CDS.2011, g.23290.CDS.723, g.23290.CDS.2368, g.23290.CDS.737, g.23290.CDS.3563, g.23290.CDS.3367, g.23290.CDS.1252, g.23290.CDS.3506, g.23290.CDS.3914, g.23290.CDS.1897, g.23290.CDS.1433, g.23290.CDS.2441, g.23290.CDS.2991, g.23290.CDS.838, g.23290.CDS.667, g.23290.CDS.4094, g.23290.CDS.5732, g.23290.CDS.2958, g.23290.CDS.2092, g.23290.CDS.509, g.23290.CDS.3566, g.23290.CDS.2651